One subsystem of 2702.329 (emmamglass/Gardnerella_Pangenome), a genome-scale metabolic model of Gardnerella vaginalis: 67 reactions and 72 genes.
The model file names no subsystems; reactions are grouped by the subsystem or pathway that their identifiers have in BiGG, VMH, KEGG or MetaCyc, so a group may be only a fragment of its pathway.
Identifiers like gvh:HMPREF9231_1158 are KEGG genes, often of other species, which seem to stand in for this genome's matching genes.

1. 2'-Deoxyinosine-5'-triphosphate pyrophosphohydrolase, EC 3.6.1.-, 3.6.1.19
   dITP + H2O -> dIMP + PPi + 2 H+  (cytosol)
   Genes: gvh:HMPREF9231_1158 or cst:CLOST_0588 or hadh:FRZ61_49710

2. GTP diphosphohydrolase (diphosphate-forming), EC 3.6.1.19, 3.6.1.8
   GTP + H2O -> GMP + PPi + 2 H+  (cytosol)
   Genes: gvh:HMPREF9231_1158 or cst:CLOST_0588 or hadh:FRZ61_49710

3. 5'-AMP nucleotidase, EC 3.1.3.5
   H2O + GMP <-> Phosphate + Guanosine  (cytosol)
   Genes: bih:BIP78_1623

4. Guanosine ribohydrolase, EC 3.2.2.1
   Guanosine + H2O <-> Guanine + beta-D-Ribofuranose  (cytosol)
   Genes: gvh:HMPREF9231_1032 or gvh:HMPREF9231_0670 or gvg:HMPREF0421_21146 or tta:Theth_1215

5. Diphosphate 5-Phospho-Alpha-D-Ribosyltransferase, EC 2.4.2.22, 2.4.2.7, 2.4.2.8
   Guanine + PRPP -> PPi + H+ + GMP  (cytosol)
   Genes: gvg:HMPREF0421_20441 or gvh:HMPREF9231_0433 or gvg:HMPREF0421_20854 or syf:Synpcc7942_2454

6. Guanylate Kinase, EC 2.7.4.8
   ATP + H+ + GMP <-> ADP + GDP  (cytosol)
   Genes: gvg:HMPREF0421_20760

7. Inosinase, EC 3.2.2.1, 3.2.2.2
   Inosine + H2O <-> HYXN + beta-D-Ribofuranose  (cytosol)
   Genes: gvh:HMPREF9231_1032 or gvh:HMPREF9231_0670 or gvg:HMPREF0421_21146 or tta:Theth_1215

8. Hypoxanthine Phosphoribosyltransferase, EC 2.4.2.8
   HYXN + PRPP -> PPi + H+ + IMP  (cytosol)
   Genes: gvg:HMPREF0421_20441

9. ADENYLOSUCCINATE-SYNTHASE-RXN, EC 6.3.4.4
   GTP + L-Aspartate + IMP -> GDP + Adenylosuccinate + Phosphate + 2 H+  (cytosol)
   Genes: gvg:HMPREF0421_20055

10. 6-N-(1,2-dicarboxyethyl)AMP AMP-lyase, EC 4.3.2.2
   Adenylosuccinate <-> AMP + Fumarate  (cytosol)
   Genes: gvh:HMPREF9231_0908

11. 6-N-(1,2-Dicarboxyethyl)Amp Amp-Lyase, EC 4.3.2.2
   SAICAR <-> Fumarate + AICAR  (cytosol)
   Genes: gvh:HMPREF9231_0908

12. 10-Formyltetrahydrofolate:5'-phosphoribosyl-5-amino-4-, EC 2.1.2.3
   10-Formyltetrahydrofolate + AICAR <-> FAICAR + Tetrahydrofolate  (cytosol)
   Genes: gvh:HMPREF9231_0718

13. Phosphoribosylglycinamide Formyltransferase, EC 2.1.2.2
   10-Formyltetrahydrofolate + GAR <-> H+ + Tetrahydrofolate + N-Formyl-GAR  (cytosol)
   Genes: gvh:HMPREF9231_0696

14. Phosphoribosylformylglycinamidine Synthase, EC 6.3.5.3
   H2O + ATP + L-Glutamine + N-Formyl-GAR -> ADP + Phosphate + L-Glutamate + H+ + 5'-Phosphoribosylformylglycinamidine  (cytosol)
   Genes: gvh:HMPREF9231_0694

15. Phosphoribosylformylglycinamidine Cyclo-Ligase, EC 6.3.3.1
   5'-Phosphoribosylformylglycinamidine + ATP <-> ADP + Phosphate + H+ + AIR  (cytosol)
   Genes: erm:EYR00_11420 or clt:CM240_2724 or ruk:A4V00_16220 or gvh:HMPREF9231_0692

16. 5-Amino-1-(5-Phospho-D-Ribosyl)Imidazole:Carbon-Dioxide Ligase (Adp-Forming), EC 6.3.4.18
   H2CO3 + AIR + ATP -> 5-phosphoribosyl-5-carboxyaminoimidazole + ADP + Phosphate + 2 H+  (cytosol)
   Genes: gvg:HMPREF0421_20882

17. IMP 1,2-hydrolase (decyclizing), EC 2.1.2.3, 3.5.4.10
   FAICAR -> H2O + IMP  (cytosol)
   Genes: gvh:HMPREF9231_0718

18. 5'-AMP nucleotidase, EC 3.1.3.5, 3.1.3.99
   H2O + IMP <-> Phosphate + Inosine  (cytosol)
   Genes: bih:BIP78_1623

19. IMP dehydrogenase, EC 1.1.1.205
   H2O + NAD + IMP <-> NADH + H+ + XMP  (cytosol)
   Genes: gvg:HMPREF0421_20943 or gvg:HMPREF0421_20803

20. Gmp Synthetase, EC 6.3.4.1, 6.3.5.2
   ATP + NH3 + XMP -> PPi + AMP + 3 H+ + GMP  (cytosol)
   Genes: gvh:HMPREF9231_0973

21. GMP synthase, EC 6.3.5.2
   H2O + ATP + L-Glutamine + XMP -> PPi + AMP + L-Glutamate + 3 H+ + GMP  (cytosol)
   Genes: gvh:HMPREF9231_0973

22. Xanthosine 5'-Phosphate Phosphohydrolase, EC 3.1.3.5
   H2O + XMP -> Phosphate + Xanthosine  (cytosol)
   Genes: bih:BIP78_1623

23. RXN0-363, EC 3.2.2.1, 3.2.2.8
   Xanthosine + H2O <-> D-Ribose + XAN  (cytosol)
   Genes: gvh:HMPREF9231_1032 or gvh:HMPREF9231_0670 or gvg:HMPREF0421_21146 or tta:Theth_1215

24. Xmp:Pyrophosphate Phosphoribosyltransferase, EC 2.4.2.22, 2.4.2.8
   XAN + PRPP -> PPi + H+ + XMP  (cytosol)
   Genes: gvg:HMPREF0421_20441 or gvh:HMPREF9231_0433

25. 5'-Inosinate phosphoribohydrolase, EC 3.2.2.12
   H2O + IMP <-> HYXN + ribose-5-phosphate  (cytosol)

26. N-Ribosyladenine Ribohydrolase, EC 3.2.2.1, 3.2.2.7
   Adenosine + H2O <-> Adenine + beta-D-Ribofuranose  (cytosol)
   Genes: gvh:HMPREF9231_1032 or gvh:HMPREF9231_0670 or gvg:HMPREF0421_21146 or tta:Theth_1215

27. ADENPRIBOSYLTRAN-RXN, EC 2.4.2.7, 2.4.2.8
   PRPP + Adenine -> PPi + AMP + H+  (cytosol)
   Genes: gvg:HMPREF0421_20441 or gvg:HMPREF0421_20854 or syf:Synpcc7942_2454

28. Amp Phosphoribohydrolase, EC 3.2.2.4
   H2O + AMP <-> alpha-D-Ribose 5-phosphate + Adenine  (cytosol)
   Genes: prag:EKN56_03970

29. Inosine 5'-triphosphate pyrophosphohydrolase, EC 3.6.1.-, 3.6.1.19, 3.6.1.8
   ITP + H2O -> IMP + PPi + 2 H+  (cytosol)
   Genes: gvh:HMPREF9231_1158 or cst:CLOST_0588 or hadh:FRZ61_49710

30. Adenylate Cyclase, Nucleus, EC 4.6.1.1
   ATP -> cAMP + PPi + H+  (cytosol)
   Genes: ter:Tery_3412 or teh:GKE56_07695 or arp:NIES39_A07050 or aba:Acid345_2395

31. Guanylate Cyclase, Nucleus, EC 4.6.1.1, 4.6.1.2
   GTP -> cGMP + PPi + H+  (cytosol)
   Genes: ter:Tery_3412 or teh:GKE56_07695 or arp:NIES39_A07050 or aba:Acid345_2395

32. Deoxyadenosine 5'-Triphosphate:Dna Deoxynucleotidyltransferase (Dna-Directed), EC 2.7.7.7
   PPi -> dATP  (cytosol)
   Genes: hho:HydHO_0530 or gvg:HMPREF0421_21184 or sphd:HY78_02190 or gvg:HMPREF0421_20044 or gvg:HMPREF0421_20519 or gvh:HMPREF9231_1282 or hcv:FTV88_1571 or gvh:HMPREF9231_0002 or gvh:HMPREF9231_0991 or ptn:PTRA_a2433 or gvh:HMPREF9231_0826 or sti:Sthe_0940

33. dATP:pyruvate 2-O-phosphotransferase, EC 2.7.1.40
   Phosphoenolpyruvate + H+ + dADP <-> Pyruvate + dATP  (cytosol)
   Genes: gvg:HMPREF0421_20976

34. GTP:pyruvate 2-O-phosphotransferase, EC 2.7.1.40
   GDP + Phosphoenolpyruvate + H+ <-> Pyruvate + GTP  (cytosol)
   Genes: gvg:HMPREF0421_20976

35. dATP:pyruvate O2-phosphotransferase, EC 2.7.1.40
   Phosphoenolpyruvate + H+ + dGDP <-> Pyruvate + dGTP  (cytosol)
   Genes: gvg:HMPREF0421_20976

36. 2'-Deoxyguanosine 5'-triphosphate diphosphohydrolase, EC 3.6.1.-, 3.6.1.19
   dGTP + H2O -> dGMP + PPi + 2 H+  (cytosol)
   Genes: gvh:HMPREF9231_1158 or cst:CLOST_0588 or hadh:FRZ61_49710

37. 2'-Deoxyguanosine 5'-monophosphate phosphohydrolase, EC 3.1.3.5
   H2O + dGMP -> Phosphate + Deoxyguanosine  (cytosol)
   Genes: bih:BIP78_1623

38. dGTP triphosphohydrolase, EC 3.1.5.1
   H2O + dGTP <-> Deoxyguanosine + Triphosphate + H+  (cytosol)
   Genes: gvg:HMPREF0421_20910

39. Dgmp Phosphotransferase, EC 2.7.4.12, 2.7.4.8
   ATP + H+ + dGMP <-> ADP + dGDP  (cytosol)
   Genes: gvg:HMPREF0421_20760

40. 2'-Deoxyguanosine 5'-diphosphate:oxidized-thioredoxin, EC 1.17.4.1
   GDP + trdrd <-> dGDP + H2O + trdox  (cytosol)
   Genes: mev:Metev_0772 or gvh:HMPREF9231_0189 or gvg:HMPREF0421_21333

41. 2'-Deoxyadenosine 5'-diphosphate:oxidized-thioredoxin, EC 1.17.4.1
   ADP + trdrd <-> dADP + H2O + trdox  (cytosol)
   Genes: mev:Metev_0772 or gvh:HMPREF9231_0189 or gvg:HMPREF0421_21333

42. Atp:Damp Phosphotransferase, EC 2.7.4.11, 2.7.4.3
   dAMP + ATP + H+ <-> ADP + dADP  (cytosol)
   Genes: gvg:HMPREF0421_21262

43. Deoxyguanosine 5'-Triphosphate:Dna Deoxynucleotidyltransferase (Dna-Directed), EC 2.7.7.7
   PPi -> dGTP  (cytosol)
   Genes: hho:HydHO_0530 or gvg:HMPREF0421_21184 or sphd:HY78_02190 or gvg:HMPREF0421_20044 or gvg:HMPREF0421_20519 or gvh:HMPREF9231_1282 or hcv:FTV88_1571 or gvh:HMPREF9231_0002 or gvh:HMPREF9231_0991 or ptn:PTRA_a2433 or gvh:HMPREF9231_0826 or sti:Sthe_0940

44. 5-carboxyamino-1-(5-phospho-D-ribosyl)imidazole carboxymutase, EC 5.4.99.18
   5'-Phosphoribosyl-4-carboxy-5-aminoimidazole -> H+ + 5-phosphoribosyl-5-carboxyaminoimidazole  (cytosol)
   Genes: gvg:HMPREF0421_20883

45. Polyribonucleotide:Phosphate Guanylyltransferase, EC 2.7.7.8
   Phosphate -> GDP  (cytosol)
   Genes: gvg:HMPREF0421_20335

46. Polyribonucleotide:Phosphate Adenylyltransferase, EC 2.7.7.8
   Phosphate -> ADP  (cytosol)
   Genes: gvg:HMPREF0421_20335

47. AMP polynucleotidylexotransferase, EC 2.7.7.19, 2.7.7.48, 2.7.7.6
   PPi -> ATP  (cytosol)
   Genes: gvh:HMPREF9231_0803 or gvg:HMPREF0421_21258 or gvg:HMPREF0421_21209 or gvg:HMPREF0421_21208

48. Gtp:Rna Guanylyltransferase (Dna-Directed), EC 2.7.7.48, 2.7.7.6
   PPi -> GTP  (cytosol)
   Genes: gvh:HMPREF9231_0803 or gvg:HMPREF0421_21258 or gvg:HMPREF0421_21209 or gvg:HMPREF0421_21208

49. Sulfate Adenylyltransferase, EC 2.7.7.4
   APS + PPi -> Sulfate + ATP  (cytosol)
   Genes: pmob:HG718_01310 or abq:ABAZ39_06030 or gak:X907_0578 or rpe:RPE_1761 or azt:TSH58p_03810

50. Adenylylsulfate Kinase, EC 2.7.1.25
   ATP + APS <-> 3-phosphoadenylylsulfate + ADP + H+  (cytosol)
   Genes: pmob:HG718_01310 or abq:ABAZ39_06030 or gak:X907_0578 or rpe:RPE_1761 or azt:TSH58p_03810

51. Gtp Diphosphokinase, EC 2.7.6.5
   ATP + GTP <-> AMP + 2 H+ + Guanosine 5'-triphosphate,3'-diphosphate  (cytosol)
   Genes: gvh:HMPREF9231_0300 or gvh:HMPREF9231_0928 or gvg:HMPREF0421_21112

52. Guanosine-5'-Triphosphate,3'-Diphosphate Pyrophosphatase, EC 3.6.1.11, 3.6.1.40
   Guanosine 5'-triphosphate,3'-diphosphate + H2O -> Guanosine 3',5'-bis(diphosphate) + Phosphate + H+  (cytosol)
   Genes: gvg:HMPREF0421_20721

53. Guanosine-3',5'-bis(diphosphate) 3'-pyrophosphohydrolase, EC 3.1.7.2
   H2O + Guanosine 3',5'-bis(diphosphate) -> PPi + GDP  (cytosol)
   Genes: gvh:HMPREF9231_0928

54. Glutamine Ribosylpyrophosphate 5-Phosphate Amidotransferase, EC 2.4.2.14
   H2O + L-Glutamine + PRPP -> 5-Phosphoribosylamine + PPi + L-Glutamate + H+  (cytosol)
   Genes: gvg:HMPREF0421_20875

55. Phosphoribosylglycinamide Synthetase, EC 6.3.4.13
   ATP + Glycine + 5-Phosphoribosylamine -> ADP + Phosphate + H+ + GAR  (cytosol)
   Genes: gvg:HMPREF0421_20877

56. Adenylokinase, EC 2.7.4.3
   ATP + AMP + H+ <-> 2 ADP  (cytosol)
   Genes: gvg:HMPREF0421_21262

57. 3.6.4.9-RXN, EC 3.6.1.15, 3.6.1.3, 3.6.1.5
   H2O + ATP -> ADP + Phosphate + H+  (cytosol)
   Genes: cki:Calkr_2296 or cmq:B840_02390 or cben:EG339_12470

58. 1-(5'-Phosphoribosyl)-5-Amino-4-Imidazolecarboxamide:Pyrophosphate Phosphoribosyltransferase, EC 2.4.2.7
   5-Amino-4-imidazolecarboxyamide + PRPP -> AICAR + PPi + H+  (cytosol)
   Genes: gvg:HMPREF0421_20854 or syf:Synpcc7942_2454

59. 5'-Nucleotidase, EC 3.1.3.5
   H2O + AMP -> Phosphate + Adenosine  (cytosol)
   Genes: bih:BIP78_1623

60. 2'-Deoxyadenosine 5'-monophosphate phosphohydrolase, EC 3.1.3.5
   H2O + dAMP -> Deoxyadenosine + Phosphate  (cytosol)
   Genes: bih:BIP78_1623

61. Phosphoribosylaminoimidazole-Succinocarboxamide Synthetase, EC 6.3.2.6
   ATP + L-Aspartate + 5'-Phosphoribosyl-4-carboxy-5-aminoimidazole -> SAICAR + ADP + Phosphate + 2 H+  (cytosol)
   Genes: gvg:HMPREF0421_20873

62. APS:ATP adenylyltransferase, EC 2.7.7.53
   ATP + APS -> AppppA + Sulfate + H+  (cytosol)
   Genes: sta:STHERM_c10710

63. P1,P4-Bis(5'-Adenosyl)-Tetraphosphate Adenylohydrolase, EC 3.6.1.17, 3.6.1.61
   H2O + AppppA <-> ATP + AMP + H+  (cytosol)
   Genes: pas:Pars_2202

64. ADP:ATP adenylyltransferase, EC 2.7.7.53
   ATP + ADP -> Phosphate + H+ + AppppA  (cytosol)
   Genes: sta:STHERM_c10710

65. P1,P4-Bis(5'-nucleosyl)-tetraphosphate nucleotidohydrolase, EC 3.6.1.17
   XppppX + H2O -> H+ + XMP + XTP  (cytosol)
   Genes: pas:Pars_2202

66. XTP pyrophosphohydrolase, EC 3.6.1.-, 3.6.1.19, 3.6.1.66
   XTP + H2O -> XMP + PPi + 2 H+  (cytosol)
   Genes: gvh:HMPREF9231_1158 or cst:CLOST_0588 or hadh:FRZ61_49710

67. Bis(5'-Nucleosyl)-Tetraphosphatase (Asymmetrical), EC 3.6.1.17
   GppppG + H2O -> GTP + H+ + GMP  (cytosol)
   Genes: pas:Pars_2202

Genes: gvh:HMPREF9231_1158, cst:CLOST_0588, hadh:FRZ61_49710, gvg:HMPREF0421_20055, ter:Tery_3412, teh:GKE56_07695, arp:NIES39_A07050, aba:Acid345_2395, hho:HydHO_0530, gvg:HMPREF0421_21184, sphd:HY78_02190, gvg:HMPREF0421_20044, gvg:HMPREF0421_20519, gvh:HMPREF9231_1282, hcv:FTV88_1571, gvh:HMPREF9231_0002, gvh:HMPREF9231_0991, ptn:PTRA_a2433, gvh:HMPREF9231_0826, sti:Sthe_0940, gvg:HMPREF0421_20882, gvg:HMPREF0421_20883, gvg:HMPREF0421_20335, gvh:HMPREF9231_0803, gvg:HMPREF0421_21258, gvg:HMPREF0421_21209, gvg:HMPREF0421_21208, gvh:HMPREF9231_0973, gvg:HMPREF0421_20721, mev:Metev_0772, gvh:HMPREF9231_0189, gvg:HMPREF0421_21333, pmob:HG718_01310, abq:ABAZ39_06030, gak:X907_0578, rpe:RPE_1761, azt:TSH58p_03810, gvh:HMPREF9231_0300, gvh:HMPREF9231_0928, gvg:HMPREF0421_21112, gvg:HMPREF0421_20441, gvg:HMPREF0421_20854, syf:Synpcc7942_2454, gvh:HMPREF9231_0433, erm:EYR00_11420, clt:CM240_2724, ruk:A4V00_16220, gvh:HMPREF9231_0692, gvh:HMPREF9231_1032, gvh:HMPREF9231_0670, gvg:HMPREF0421_21146, tta:Theth_1215, gvh:HMPREF9231_0696, gvg:HMPREF0421_20875, prag:EKN56_03970, gvg:HMPREF0421_21262, cki:Calkr_2296, cmq:B840_02390, cben:EG339_12470, gvh:HMPREF9231_0694, gvg:HMPREF0421_20910, bih:BIP78_1623, gvg:HMPREF0421_20873, gvg:HMPREF0421_20943, gvg:HMPREF0421_20803, sta:STHERM_c10710, gvg:HMPREF0421_20877, pas:Pars_2202, gvh:HMPREF9231_0908, gvg:HMPREF0421_20760, gvg:HMPREF0421_20976, gvh:HMPREF9231_0718

Subsystem: Purine metabolism